Lactobacillus salivarius strain CCuG38008 (Tjmoutinho/Lactobacillus): Porphyrin and chlorophyll metabolism
Organism: Ligilactobacillus salivarius
16 reactions and 2 genes.
The model file names no subsystems; reactions are grouped by the subsystem or pathway that their identifiers have in BiGG, VMH, KEGG or MetaCyc, so a group may be only a fragment of its pathway.

1. cobyrinate:L-glutamine amido-ligase (ADP-forming) (rxn06979_c), EC 6.3.5.11
   2 H2O + 2 ATP + 2 L-Glutamine + Cobyrinate ⇌ 2 ADP + 2 Phosphate + 2 L-Glutamate + 2 H+ + Cob(II)yrinate diamide  (cytosol)
   Genes: 1624__SBML_DOTASBML_DOT__peg_._1084

2. L-Glutamate:tRNA(Glu) ligase (AMP-forming) (rxn06937_c), EC 6.1.1.17, 6.1.1.24
   ATP + L-Glutamate + tRNA-Glu → PPi + AMP + H+ + L-Glutamyl-tRNA-Glu  (cytosol)
   Genes: 1624__SBML_DOTASBML_DOT__peg_._979

3. protoheme ferro-lyase (protoporphyrin-forming) (rxn00224_c), EC 4.99.1.1
   Heme + 2 H+ → Protoporphyrin + Fe2+  (cytosol)

4. Protoporphyrinogen-IX:oxygen oxidoreductase (rxn02304_c), EC 1.3.3.4
   6 H2O + 2 Protoporphyrin → 3 O2 + 2 ProtoporphyrinogenIX  (cytosol)

5. Coproporphyrinogen:oxygen oxidoreductase(decarboxylating) (rxn02303_c), EC 1.3.3.3
   2 H2O + 2 CO2 + ProtoporphyrinogenIX → O2 + 2 H+ + CoproporphyrinogenIII  (cytosol)

6. Uroporphyrinogen-III carboxy-lyase (rxn02288_c), EC 4.1.1.37
   4 CO2 + CoproporphyrinogenIII → 4 H+ + UroporphyrinogenIII  (cytosol)

7. S-Adenosyl-L-methionine:uroporphyrin-III C-methyltransferase (rxn02287_c), EC 2.1.1.107
   2 S-Adenosyl-L-methionine + UroporphyrinogenIII → 2 S-Adenosyl-homocysteine + H+ + Precorrin 2  (cytosol)

8. S-Adenosyl-L-methionine:uroporphyrin-III C-methyltransferase (rxn02774_c), EC 1.3.1.76
   NAD + Precorrin 2 → NADH + 2 H+ + Sirohydrochlorin  (cytosol)

9. S-Adenosyl-L-methionine:uroporphyrin-III C-methyltransferase (rxn02056_c), EC 4.99.1.4
   Sirohydrochlorin + Fe2+ → 2 H+ + Siroheme  (cytosol)

10. Fe(II):oxygen oxidoreductase (rxn00056_c), EC 1.16.3.1
   2 H2O + 4 fe3 → O2 + 4 H+ + 4 Fe2+  (cytosol)

11. ATP:cobinamide Cobeta-adenosyltransferase (rxn05029_c), EC 2.5.1.17
   ATP + H+ + Cobinamide → Triphosphate + Adenosyl cobinamide  (cytosol)

12. rxn04413 (rxn04413_c), EC 2.7.1.156
   GTP + Adenosyl cobinamide → GDP + H+ + Adenosyl cobinamide phosphate  (cytosol)

13. Adenosyl cobinamide phosphate guanyltransferase (rxn03537_c), EC 2.7.7.62
   GTP + Adenosyl cobinamide phosphate → PPi + H+ + Adenosylcobinamide-GDP  (cytosol)

14. Adenosylcobalamin 5'-phosphate synthase (rxn03538_c), EC 2.7.8.26
   alpha-Ribazole + Adenosylcobinamide-GDP → H+ + GMP + Calomide  (cytosol)

15. Nicotinate-nucleotide:dimethylbenzimidazole phospho-D-ribosyltransferase (rxn02897_c), EC 2.4.2.21
   Nicotinate ribonucleotide + Dimethylbenzimidazole → H+ + Niacin + alpha-Ribazole 5'-phosphate  (cytosol)

16. alpha-ribazole 5-phosphate phosphatase (rxn03150_c), EC 3.1.3.73
   H2O + alpha-Ribazole 5'-phosphate → Phosphate + alpha-Ribazole  (cytosol)